PlantCoreMetabolism v2.0.0 (cropsinsilico/tissue-specific-FBA-models): UDP-D-glucuronatebiosynthesis(fromless thanigreater thanmyoless than/igreater than-inositol)
Organism: an organism or community that the file does not name
3 reactions.

1. MYO-INOSITOL-OXYGENASE-RXN:Myo-inositol oxygenase, EC 1.13.99.1
   OXYGEN-MOLECULE + MYO-INOSITOL => GLUCURONATE + H+ + H2O  (cytoplasm)

2. GLUCURONOKINASE-RXN:Glucuronokinase, EC 2.7.1.43
   0.65 ATP + 0.35 aATP + GLUCURONATE => 0.5 ADP + 0.85 H+ + CPD-510 + 0.5 aADP  (cytoplasm)

3. 2.7.7.44-RXN:Glucuronate-1-phosphate uridylyltransferase
   0.5 UTP + CPD-510 + 0.85 H+ + 0.5 aUTP <=> 0.65 PPi + UDP-GLUCURONATE + 0.35 aPPI  (cytoplasm)